Pathway: Metabolic pathways - Calothrix sp. NIES-3974 (part 1 of 6)
KEGG pathway cals01100
Organism: Calothrix sp. NIES-3974 (Prokaryotes > Bacteria > Cyanobacteriota > Calothrix)
The steps and any description are KEGG's general ones. This genome's genes are matched to them by orthology.
Class: Pathway map

[Fatty acid biosynthesis, elongation (module M00083, complete in this genome)]
Step 1: Acetyl-[acyl-carrier protein] + Malonyl-[acyl-carrier protein] <=> Acetoacetyl-[acp]. Acetyl-[acyl-carrier protein] + Malonyl-[acyl-carrier protein] <=> Acetoacetyl-[acp] + CO2 + Acyl-carrier protein (R04355, EC 2.3.1.179). Catalysed by 3-oxoacyl-[acyl-carrier-protein] synthase II: NIES3974_11710, NIES3974_26290.
Step 2: Acetoacetyl-[acp] <=> (3R)-3-Hydroxybutanoyl-[acyl-carrier protein]. (3R)-3-Hydroxybutanoyl-[acyl-carrier protein] + NADP+ <=> Acetoacetyl-[acp] + NADPH + H+ (R04533, EC 1.1.1.100). Catalysed by 3-oxoacyl-[acyl-carrier protein] reductase: fabG (NIES3974_45670).
Step 3: (3R)-3-Hydroxybutanoyl-[acyl-carrier protein] <=> But-2-enoyl-[acyl-carrier protein]. (3R)-3-Hydroxybutanoyl-[acyl-carrier protein] <=> But-2-enoyl-[acyl-carrier protein] + H2O (R04428, EC 4.2.1.59). Catalysed by 3-hydroxyacyl-[acyl-carrier-protein] dehydratase: fabZ (NIES3974_17040).
Step 4: But-2-enoyl-[acyl-carrier protein] <=> Butyryl-[acp]. Butyryl-[acp] + NAD+ <=> But-2-enoyl-[acyl-carrier protein] + NADH + H+ (R04429, EC 1.3.1.9). Catalysed by enoyl-[acyl-carrier protein] reductase I: NIES3974_07620. Alternatively: Butyryl-[acp] + NADP+ <=> But-2-enoyl-[acyl-carrier protein] + NADPH + H+ (R04430, EC 1.3.1.10). Catalysed by enoyl-[acyl-carrier protein] reductase I: NIES3974_07620.
Step 5: Butyryl-[acp] + Malonyl-[acyl-carrier protein] <=> 3-Oxohexanoyl-[acp]. Butyryl-[acp] + Malonyl-[acyl-carrier protein] <=> 3-Oxohexanoyl-[acp] + CO2 + Acyl-carrier protein (R04952, EC 2.3.1.179). Catalysed by 3-oxoacyl-[acyl-carrier-protein] synthase II: NIES3974_11710, NIES3974_26290.
Step 6: 3-Oxohexanoyl-[acp] <=> (3R)-3-Hydroxyhexanoyl-[acyl-carrier protein]. (3R)-3-Hydroxyhexanoyl-[acyl-carrier protein] + NADP+ <=> 3-Oxohexanoyl-[acp] + NADPH + H+ (R04953, EC 1.1.1.100). Catalysed by 3-oxoacyl-[acyl-carrier protein] reductase: fabG.
Step 7: (3R)-3-Hydroxyhexanoyl-[acyl-carrier protein] <=> trans-Hex-2-enoyl-[acp]. (3R)-3-Hydroxyhexanoyl-[acyl-carrier protein] <=> trans-Hex-2-enoyl-[acp] + H2O (R04954, EC 4.2.1.59). Catalysed by 3-hydroxyacyl-[acyl-carrier-protein] dehydratase: fabZ.
Step 8: trans-Hex-2-enoyl-[acp] <=> Hexanoyl-[acp]. Hexanoyl-[acp] + NAD+ <=> trans-Hex-2-enoyl-[acp] + NADH + H+ (R04955, EC 1.3.1.9). Catalysed by enoyl-[acyl-carrier protein] reductase I: NIES3974_07620. Alternatively: Hexanoyl-[acp] + NADP+ <=> trans-Hex-2-enoyl-[acp] + NADPH + H+ (R04956, EC 1.3.1.10). Catalysed by enoyl-[acyl-carrier protein] reductase I: NIES3974_07620.
Step 9: Hexanoyl-[acp] + Malonyl-[acyl-carrier protein] <=> 3-Oxooctanoyl-[acp]. Hexanoyl-[acp] + Malonyl-[acyl-carrier protein] <=> 3-Oxooctanoyl-[acp] + CO2 + Acyl-carrier protein (R04957, EC 2.3.1.179). Catalysed by 3-oxoacyl-[acyl-carrier-protein] synthase II: NIES3974_11710, NIES3974_26290.
Step 10: 3-Oxooctanoyl-[acp] <=> (3R)-3-Hydroxyoctanoyl-[acyl-carrier protein]. (3R)-3-Hydroxyoctanoyl-[acyl-carrier protein] + NADP+ <=> 3-Oxooctanoyl-[acp] + NADPH + H+ (R04536, EC 1.1.1.100). Catalysed by 3-oxoacyl-[acyl-carrier protein] reductase: fabG.
Step 11: (3R)-3-Hydroxyoctanoyl-[acyl-carrier protein] <=> trans-Oct-2-enoyl-[acp]. (3R)-3-Hydroxyoctanoyl-[acyl-carrier protein] <=> trans-Oct-2-enoyl-[acp] + H2O (R04537, EC 4.2.1.59). Catalysed by 3-hydroxyacyl-[acyl-carrier-protein] dehydratase: fabZ.
Step 12: trans-Oct-2-enoyl-[acp] <=> Octanoyl-[acp]. Octanoyl-[acp] + NAD+ <=> trans-Oct-2-enoyl-[acp] + NADH + H+ (R04958, EC 1.3.1.9). Catalysed by enoyl-[acyl-carrier protein] reductase I: NIES3974_07620. Alternatively: Octanoyl-[acp] + NADP+ <=> trans-Oct-2-enoyl-[acp] + NADPH + H+ (R04959, EC 1.3.1.10). Catalysed by enoyl-[acyl-carrier protein] reductase I: NIES3974_07620.
Step 13: Octanoyl-[acp] + Malonyl-[acyl-carrier protein] <=> 3-Oxodecanoyl-[acp]. Octanoyl-[acp] + Malonyl-[acyl-carrier protein] <=> 3-Oxodecanoyl-[acp] + CO2 + Acyl-carrier protein (R04960, EC 2.3.1.179). Catalysed by 3-oxoacyl-[acyl-carrier-protein] synthase II: NIES3974_11710, NIES3974_26290.
Step 14: 3-Oxodecanoyl-[acp] <=> (3R)-3-Hydroxydecanoyl-[acyl-carrier protein]. (3R)-3-Hydroxydecanoyl-[acyl-carrier protein] + NADP+ <=> 3-Oxodecanoyl-[acp] + NADPH (R04534, EC 1.1.1.100). Catalysed by 3-oxoacyl-[acyl-carrier protein] reductase: fabG.
Step 15: (3R)-3-Hydroxydecanoyl-[acyl-carrier protein] <=> trans-Dec-2-enoyl-[acp]. (3R)-3-Hydroxydecanoyl-[acyl-carrier protein] <=> trans-Dec-2-enoyl-[acp] + H2O (R04535, EC 4.2.1.59). Catalysed by 3-hydroxyacyl-[acyl-carrier-protein] dehydratase: fabZ.
Step 16: trans-Dec-2-enoyl-[acp] <=> Decanoyl-[acp]. Decanoyl-[acp] + NAD+ <=> trans-Dec-2-enoyl-[acp] + NADH + H+ (R04961, EC 1.3.1.9). Catalysed by enoyl-[acyl-carrier protein] reductase I: NIES3974_07620. Alternatively: Decanoyl-[acp] + NADP+ <=> trans-Dec-2-enoyl-[acp] + NADPH + H+ (R04962, EC 1.3.1.10). Catalysed by enoyl-[acyl-carrier protein] reductase I: NIES3974_07620.
Step 17: Decanoyl-[acp] + Malonyl-[acyl-carrier protein] <=> 3-Oxododecanoyl-[acp]. Decanoyl-[acp] + Malonyl-[acyl-carrier protein] <=> 3-Oxododecanoyl-[acp] + CO2 + Acyl-carrier protein (R04963, EC 2.3.1.179). Catalysed by 3-oxoacyl-[acyl-carrier-protein] synthase II: NIES3974_11710, NIES3974_26290.
Step 18: 3-Oxododecanoyl-[acp] <=> (3R)-3-Hydroxydodecanoyl-[acyl-carrier protein]. (3R)-3-Hydroxydodecanoyl-[acyl-carrier protein] + NADP+ <=> 3-Oxododecanoyl-[acp] + NADPH + H+ (R04964, EC 1.1.1.100). Catalysed by 3-oxoacyl-[acyl-carrier protein] reductase: fabG.
Step 19: (3R)-3-Hydroxydodecanoyl-[acyl-carrier protein] <=> trans-Dodec-2-enoyl-[acp]. (3R)-3-Hydroxydodecanoyl-[acyl-carrier protein] <=> trans-Dodec-2-enoyl-[acp] + H2O (R04965, EC 4.2.1.59). Catalysed by 3-hydroxyacyl-[acyl-carrier-protein] dehydratase: fabZ.
Step 20: trans-Dodec-2-enoyl-[acp] <=> Dodecanoyl-[acyl-carrier protein]. Dodecanoyl-[acyl-carrier protein] + NAD+ <=> trans-Dodec-2-enoyl-[acp] + NADH + H+ (R04724, EC 1.3.1.9). Catalysed by enoyl-[acyl-carrier protein] reductase I: NIES3974_07620. Alternatively: Dodecanoyl-[acyl-carrier protein] + NADP+ <=> trans-Dodec-2-enoyl-[acp] + NADPH + H+ (R04725, EC 1.3.1.10). Catalysed by enoyl-[acyl-carrier protein] reductase I: NIES3974_07620.
Step 21: Dodecanoyl-[acyl-carrier protein] + Malonyl-[acyl-carrier protein] <=> 3-Oxotetradecanoyl-[acp]. Dodecanoyl-[acyl-carrier protein] + Malonyl-[acyl-carrier protein] <=> 3-Oxotetradecanoyl-[acp] + CO2 + Acyl-carrier protein (R04726, EC 2.3.1.179). Catalysed by 3-oxoacyl-[acyl-carrier-protein] synthase II: NIES3974_11710, NIES3974_26290.
Step 22: 3-Oxotetradecanoyl-[acp] <=> (3R)-3-Hydroxytetradecanoyl-[acyl-carrier protein]. (3R)-3-Hydroxytetradecanoyl-[acyl-carrier protein] + NADP+ <=> 3-Oxotetradecanoyl-[acp] + NADPH + H+ (R04566, EC 1.1.1.100). Catalysed by 3-oxoacyl-[acyl-carrier protein] reductase: fabG.
Step 23: (3R)-3-Hydroxytetradecanoyl-[acyl-carrier protein] <=> trans-Tetradec-2-enoyl-[acp]. (3R)-3-Hydroxytetradecanoyl-[acyl-carrier protein] <=> trans-Tetradec-2-enoyl-[acp] + H2O (R04568, EC 4.2.1.59). Catalysed by 3-hydroxyacyl-[acyl-carrier-protein] dehydratase: fabZ.
Step 24: trans-Tetradec-2-enoyl-[acp] <=> Tetradecanoyl-[acp]. Tetradecanoyl-[acp] + NAD+ <=> trans-Tetradec-2-enoyl-[acp] + NADH + H+ (R04966, EC 1.3.1.9). Catalysed by enoyl-[acyl-carrier protein] reductase I: NIES3974_07620. Alternatively: Tetradecanoyl-[acp] + NADP+ <=> trans-Tetradec-2-enoyl-[acp] + NADPH + H+ (R04967, EC 1.3.1.10). Catalysed by enoyl-[acyl-carrier protein] reductase I: NIES3974_07620.
Step 25: Tetradecanoyl-[acp] + Malonyl-[acyl-carrier protein] <=> 3-Oxohexadecanoyl-[acp]. Tetradecanoyl-[acp] + Malonyl-[acyl-carrier protein] <=> 3-Oxohexadecanoyl-[acp] + CO2 + Acyl-carrier protein (R04968, EC 2.3.1.179). Catalysed by 3-oxoacyl-[acyl-carrier-protein] synthase II: NIES3974_11710, NIES3974_26290.
Step 26: 3-Oxohexadecanoyl-[acp] <=> (3R)-3-Hydroxypalmitoyl-[acyl-carrier protein]. (3R)-3-Hydroxypalmitoyl-[acyl-carrier protein] + NADP+ <=> 3-Oxohexadecanoyl-[acp] + NADPH + H+ (R04543, EC 1.1.1.100). Catalysed by 3-oxoacyl-[acyl-carrier protein] reductase: fabG.
Step 27: (3R)-3-Hydroxypalmitoyl-[acyl-carrier protein] <=> trans-Hexadec-2-enoyl-[acp]. (3R)-3-Hydroxypalmitoyl-[acyl-carrier protein] <=> trans-Hexadec-2-enoyl-[acp] + H2O (R04544, EC 4.2.1.59). Catalysed by 3-hydroxyacyl-[acyl-carrier-protein] dehydratase: fabZ.
Step 28: trans-Hexadec-2-enoyl-[acp] <=> Hexadecanoyl-[acp]. Hexadecanoyl-[acp] + NAD+ <=> trans-Hexadec-2-enoyl-[acp] + NADH + H+ (R04969, EC 1.3.1.9). Catalysed by enoyl-[acyl-carrier protein] reductase I: NIES3974_07620. Alternatively: Hexadecanoyl-[acp] + NADP+ <=> trans-Hexadec-2-enoyl-[acp] + NADPH + H+ (R04970, EC 1.3.1.10). Catalysed by enoyl-[acyl-carrier protein] reductase I: NIES3974_07620.

[Reductive pentose phosphate cycle (Calvin cycle) (module M00165, complete in this genome)]
Step 1: CO2 + D-Ribulose 1,5-bisphosphate <=> 3-Phospho-D-glycerate. D-Ribulose 1,5-bisphosphate + CO2 + H2O <=> 2 3-Phospho-D-glycerate (R00024, EC 4.1.1.39). Catalysed by ribulose-bisphosphate carboxylase large chain: NIES3974_14890; ribulose-bisphosphate carboxylase small chain: NIES3974_14910.
Step 2: 3-Phospho-D-glycerate <=> 3-Phospho-D-glyceroyl phosphate. ATP + 3-Phospho-D-glycerate <=> ADP + 3-Phospho-D-glyceroyl phosphate (R01512, EC 2.7.2.3). Catalysed by phosphoglycerate kinase: pgk (NIES3974_38340).
Step 3: 3-Phospho-D-glyceroyl phosphate <=> D-Glyceraldehyde 3-phosphate. D-Glyceraldehyde 3-phosphate + Orthophosphate + NAD+ <=> 3-Phospho-D-glyceroyl phosphate + NADH + H+ (R01061, EC 1.2.1.12, 1.2.1.59). Catalysed by glyceraldehyde 3-phosphate dehydrogenase (phosphorylating): NIES3974_14940; glyceraldehyde-3-phosphate dehydrogenase (NAD(P)+) (phosphorylating): NIES3974_37220. Alternatively: D-Glyceraldehyde 3-phosphate + Orthophosphate + NADP+ <=> 3-Phospho-D-glyceroyl phosphate + NADPH + H+ (R01063, EC 1.2.1.59). Catalysed by glyceraldehyde-3-phosphate dehydrogenase (NAD(P)+) (phosphorylating): NIES3974_37220.
Step 4: D-Glyceraldehyde 3-phosphate <=> Glycerone phosphate (R01015, EC 5.3.1.1). Catalysed by triosephosphate isomerase (TIM): tpiA (NIES3974_20830).
Step 5: D-Glyceraldehyde 3-phosphate + Glycerone phosphate <=> D-Fructose 1,6-bisphosphate. D-Fructose 1,6-bisphosphate <=> Glycerone phosphate + D-Glyceraldehyde 3-phosphate (R01068, EC 4.1.2.13). Catalysed by fructose-bisphosphate aldolase, class II: fda (NIES3974_23550); fructose-bisphosphate aldolase, class I: NIES3974_05850.
Step 6: D-Fructose 1,6-bisphosphate <=> D-Fructose 6-phosphate. D-Fructose 1,6-bisphosphate + H2O <=> D-Fructose 6-phosphate + Orthophosphate (R00762, EC 3.1.3.11). Catalysed by fructose-1,6-bisphosphatase I: NIES3974_00870; fructose-1,6-bisphosphatase II / sedoheptulose-1,7-bisphosphatase: NIES3974_44300.
Step 7: D-Fructose 6-phosphate + D-Glyceraldehyde 3-phosphate <=> D-Erythrose 4-phosphate + D-Xylulose 5-phosphate (R01067, EC 2.2.1.1). Catalysed by transketolase: NIES3974_26280.
Step 8: D-Erythrose 4-phosphate + Glycerone phosphate <=> Sedoheptulose 1,7-bisphosphate. Sedoheptulose 1,7-bisphosphate <=> Glycerone phosphate + D-Erythrose 4-phosphate (R01829, EC 4.1.2.13). Catalysed by fructose-bisphosphate aldolase, class II: fda; fructose-bisphosphate aldolase, class I: NIES3974_05850.
Step 9: From the product of step 7: D-Erythrose 4-phosphate + D-Fructose 6-phosphate <=> Sedoheptulose 7-phosphate + D-Glyceraldehyde 3-phosphate. Sedoheptulose 7-phosphate + D-Glyceraldehyde 3-phosphate <=> D-Erythrose 4-phosphate + D-Fructose 6-phosphate (R08575, EC 2.2.1.2). Catalysed by transaldolase: NIES3974_33980, tal (NIES3974_34460).
Step 10: From the product of step 8: Sedoheptulose 1,7-bisphosphate <=> Sedoheptulose 7-phosphate. Sedoheptulose 1,7-bisphosphate + H2O <=> Sedoheptulose 7-phosphate + Orthophosphate (R01845, EC 3.1.3.11, 3.1.3.37). Catalysed by fructose-1,6-bisphosphatase II / sedoheptulose-1,7-bisphosphatase: NIES3974_44300.
Step 11: Sedoheptulose 7-phosphate + D-Glyceraldehyde 3-phosphate <=> D-Ribose 5-phosphate + D-Xylulose 5-phosphate (R01641, EC 2.2.1.1). Catalysed by transketolase: NIES3974_26280.
Step 12: D-Ribose 5-phosphate <=> D-Ribulose 5-phosphate (R01056, EC 5.3.1.6). Catalysed by ribose 5-phosphate isomerase A: NIES3974_41950.
Step 13: From the product of step 11: D-Xylulose 5-phosphate <=> D-Ribulose 5-phosphate. D-Ribulose 5-phosphate <=> D-Xylulose 5-phosphate (R01529, EC 5.1.3.1). Catalysed by ribulose-phosphate 3-epimerase: NIES3974_27110.
Step 14: D-Ribulose 5-phosphate <=> D-Ribulose 1,5-bisphosphate. ATP + D-Ribulose 5-phosphate <=> ADP + D-Ribulose 1,5-bisphosphate (R01523, EC 2.7.1.19). Catalysed by phosphoribulokinase: prk (NIES3974_02590), NIES3974_36600.

[Tocopherol/tocotorienol biosynthesis, homogentisate + phytyl/geranylgeranyl-PP => tocopherol/tocotorienol (module M00112, complete in this genome)]
Step 1: Phytyl diphosphate + Homogentisate <=> 2-Methyl-6-phytylquinol. Phytyl diphosphate + Homogentisate <=> 2-Methyl-6-phytylquinol + Diphosphate + CO2 (R07500, EC 2.5.1.115). Catalysed by homogentisate phytyltransferase / homogentisate geranylgeranyltransferase: NIES3974_11660.
Step 2: 2-Methyl-6-phytylquinol <=> 2,3-Dimethyl-5-phytylquinol. 2-Methyl-6-phytylquinol + S-Adenosyl-L-methionine <=> 2,3-Dimethyl-5-phytylquinol + S-Adenosyl-L-homocysteine (R07501, EC 2.1.1.295). Catalysed by MPBQ/MSBQ methyltransferase: NIES3974_44440.
Step 3: 2,3-Dimethyl-5-phytylquinol <=> gamma-Tocopherol (R07502, EC 5.5.1.24). Catalysed by tocopherol cyclase: NIES3974_24340.
Step 4: gamma-Tocopherol <=> alpha-Tocopherol. S-Adenosyl-L-methionine + gamma-Tocopherol <=> S-Adenosyl-L-homocysteine + alpha-Tocopherol (R07236, EC 2.1.1.95). Catalysed by tocopherol O-methyltransferase: NIES3974_45790.
Step 5: From the product of step 1: 2-Methyl-6-phytylquinol <=> delta-Tocopherol (R07503, EC 5.5.1.24). Catalysed by tocopherol cyclase: NIES3974_24340.
Step 6: delta-Tocopherol <=> beta-Tocopherol. delta-Tocopherol + S-Adenosyl-L-methionine <=> beta-Tocopherol + S-Adenosyl-L-homocysteine (R07504, EC 2.1.1.95). Catalysed by tocopherol O-methyltransferase: NIES3974_45790.
Step 7: From the substrate of step 1: Geranylgeranyl diphosphate + Homogentisate <=> 6-Geranylgeranyl-2-methylbenzene-1,4-diol. Geranylgeranyl diphosphate + Homogentisate <=> Diphosphate + 6-Geranylgeranyl-2-methylbenzene-1,4-diol + CO2 (R10708, EC 2.5.1.116). Catalysed by homogentisate phytyltransferase / homogentisate geranylgeranyltransferase: NIES3974_11660.
Step 8: 6-Geranylgeranyl-2-methylbenzene-1,4-diol <=> 6-Geranylgeranyl-2,3-dimethylbenzene-1,4-diol. S-Adenosyl-L-methionine + 6-Geranylgeranyl-2-methylbenzene-1,4-diol <=> S-Adenosyl-L-homocysteine + 6-Geranylgeranyl-2,3-dimethylbenzene-1,4-diol (R10710, EC 2.1.1.295). Catalysed by MPBQ/MSBQ methyltransferase: NIES3974_44440.
Step 9: 6-Geranylgeranyl-2,3-dimethylbenzene-1,4-diol <=> gamma-Tocotrienol. gamma-Tocotrienol <=> 6-Geranylgeranyl-2,3-dimethylbenzene-1,4-diol (R10624, EC 5.5.1.24). Catalysed by tocopherol cyclase: NIES3974_24340.
Step 10: gamma-Tocotrienol <=> alpha-Tocotrienol. S-Adenosyl-L-methionine + gamma-Tocotrienol <=> S-Adenosyl-L-homocysteine + alpha-Tocotrienol (R10491, EC 2.1.1.95). Catalysed by tocopherol O-methyltransferase: NIES3974_45790.
Step 11: From the product of step 7: 6-Geranylgeranyl-2-methylbenzene-1,4-diol <=> delta-Tocotrienol. delta-Tocotrienol <=> 6-Geranylgeranyl-2-methylbenzene-1,4-diol (R10623, EC 5.5.1.24). Catalysed by tocopherol cyclase: NIES3974_24340.
Step 12: delta-Tocotrienol <=> beta-Tocotrienol. S-Adenosyl-L-methionine + delta-Tocotrienol <=> S-Adenosyl-L-homocysteine + beta-Tocotrienol (R10492, EC 2.1.1.95). Catalysed by tocopherol O-methyltransferase: NIES3974_45790.

[De novo purine biosynthesis, PRPP + glutamine => IMP (module M00048, complete in this genome)]
Step 1: 5-Phospho-alpha-D-ribose 1-diphosphate + L-Glutamine <=> 5-Phosphoribosylamine. 5-Phosphoribosylamine + Diphosphate + L-Glutamate <=> L-Glutamine + 5-Phospho-alpha-D-ribose 1-diphosphate + H2O (R01072, EC 2.4.2.14). Catalysed by amidophosphoribosyltransferase: NIES3974_46190.
Step 2: 5-Phosphoribosylamine <=> 5'-Phosphoribosylglycinamide. ATP + 5-Phosphoribosylamine + Glycine <=> ADP + Orthophosphate + 5'-Phosphoribosylglycinamide (R04144, EC 6.3.4.13). Catalysed by phosphoribosylamine---glycine ligase: NIES3974_33480.
Step 3: 5'-Phosphoribosylglycinamide <=> 5'-Phosphoribosyl-N-formylglycinamide. 10-Formyltetrahydrofolate + 5'-Phosphoribosylglycinamide <=> Tetrahydrofolate + 5'-Phosphoribosyl-N-formylglycinamide (R04325, EC 2.1.2.2). Catalysed by phosphoribosylglycinamide formyltransferase 1: NIES3974_01190. Alternatively: Formate + ATP + 5'-Phosphoribosylglycinamide <=> ADP + Orthophosphate + 5'-Phosphoribosyl-N-formylglycinamide (R06974, EC 6.3.1.21). Catalysed by phosphoribosylglycinamide formyltransferase 2: NIES3974_03110.
Step 4: 5'-Phosphoribosyl-N-formylglycinamide <=> 2-(Formamido)-N1-(5'-phosphoribosyl)acetamidine. ATP + 5'-Phosphoribosyl-N-formylglycinamide + L-Glutamine + H2O <=> ADP + Orthophosphate + 2-(Formamido)-N1-(5'-phosphoribosyl)acetamidine + L-Glutamate (R04463, EC 6.3.5.3). Catalysed by phosphoribosylformylglycinamidine synthase subunit PurS: NIES3974_24490; phosphoribosylformylglycinamidine synthase subunit PurQ / glutaminase: NIES3974_24480; phosphoribosylformylglycinamidine synthase subunit PurL: NIES3974_41160.
Step 5: 2-(Formamido)-N1-(5'-phosphoribosyl)acetamidine <=> Aminoimidazole ribotide. ATP + 2-(Formamido)-N1-(5'-phosphoribosyl)acetamidine <=> ADP + Orthophosphate + Aminoimidazole ribotide (R04208, EC 6.3.3.1). Catalysed by phosphoribosylformylglycinamidine cyclo-ligase: NIES3974_09200.
Step 6: Aminoimidazole ribotide <=> 5-Carboxyamino-1-(5-phospho-D-ribosyl)imidazole. ATP + Aminoimidazole ribotide + HCO3- <=> ADP + Orthophosphate + 5-Carboxyamino-1-(5-phospho-D-ribosyl)imidazole (R07404, EC 6.3.4.18). Catalysed by 5-(carboxyamino)imidazole ribonucleotide synthase: NIES3974_42760.
Step 7: 5-Carboxyamino-1-(5-phospho-D-ribosyl)imidazole <=> 1-(5-Phospho-D-ribosyl)-5-amino-4-imidazolecarboxylate (R07405, EC 5.4.99.18). Catalysed by 5-(carboxyamino)imidazole ribonucleotide mutase: NIES3974_14140.
Step 8: 1-(5-Phospho-D-ribosyl)-5-amino-4-imidazolecarboxylate <=> 1-(5'-Phosphoribosyl)-5-amino-4-(N-succinocarboxamide)-imidazole. ATP + 1-(5-Phospho-D-ribosyl)-5-amino-4-imidazolecarboxylate + L-Aspartate <=> ADP + Orthophosphate + 1-(5'-Phosphoribosyl)-5-amino-4-(N-succinocarboxamide)-imidazole (R04591, EC 6.3.2.6). Catalysed by phosphoribosylaminoimidazole-succinocarboxamide synthase: NIES3974_17010.
Step 9: 1-(5'-Phosphoribosyl)-5-amino-4-(N-succinocarboxamide)-imidazole <=> 1-(5'-Phosphoribosyl)-5-amino-4-imidazolecarboxamide. 1-(5'-Phosphoribosyl)-5-amino-4-(N-succinocarboxamide)-imidazole <=> Fumarate + 1-(5'-Phosphoribosyl)-5-amino-4-imidazolecarboxamide (R04559, EC 4.3.2.2). Catalysed by adenylosuccinate lyase: NIES3974_09340.
Step 10: 1-(5'-Phosphoribosyl)-5-amino-4-imidazolecarboxamide <=> 1-(5'-Phosphoribosyl)-5-formamido-4-imidazolecarboxamide. 10-Formyltetrahydrofolate + 1-(5'-Phosphoribosyl)-5-amino-4-imidazolecarboxamide <=> Tetrahydrofolate + 1-(5'-Phosphoribosyl)-5-formamido-4-imidazolecarboxamide (R04560, EC 2.1.2.3). Catalysed by phosphoribosylaminoimidazolecarboxamide formyltransferase / IMP cyclohydrolase: purH (NIES3974_14400).
Step 11: 1-(5'-Phosphoribosyl)-5-formamido-4-imidazolecarboxamide <=> IMP. IMP + H2O <=> 1-(5'-Phosphoribosyl)-5-formamido-4-imidazolecarboxamide (R01127, EC 3.5.4.10). Catalysed by phosphoribosylaminoimidazolecarboxamide formyltransferase / IMP cyclohydrolase: purH.

[Pentose phosphate pathway (Pentose phosphate cycle) (module M00004, complete in this genome)]
Step 1: beta-D-Glucose 6-phosphate <=> D-Glucono-1,5-lactone 6-phosphate. beta-D-Glucose 6-phosphate + NADP+ <=> D-Glucono-1,5-lactone 6-phosphate + NADPH + H+ (R02736, EC 1.1.1.363, 1.1.1.49). Catalysed by glucose-6-phosphate 1-dehydrogenase: zwf (NIES3974_00880). Alternatively: beta-D-Glucose 6-phosphate + NAD+ <=> D-Glucono-1,5-lactone 6-phosphate + NADH + H+ (R10907, EC 1.1.1.363). Catalysed by glucose-6-phosphate 1-dehydrogenase: zwf.
Step 2: D-Glucono-1,5-lactone 6-phosphate <=> 6-Phospho-D-gluconate. D-Glucono-1,5-lactone 6-phosphate + H2O <=> 6-Phospho-D-gluconate (R02035, EC 3.1.1.31). Catalysed by 6-phosphogluconolactonase: NIES3974_16950.
Step 3: 6-Phospho-D-gluconate <=> D-Ribulose 5-phosphate. 6-Phospho-D-gluconate + NADP+ <=> D-Ribulose 5-phosphate + CO2 + NADPH + H+ (R01528, EC 1.1.1.44). Catalysed by 6-phosphogluconate dehydrogenase: NIES3974_21730. Alternatively: 6-Phospho-D-gluconate + NAD+ <=> D-Ribulose 5-phosphate + CO2 + NADH + H+ (R10221, EC 1.1.1.343). Catalysed by 6-phosphogluconate dehydrogenase: NIES3974_21730.
Step 4: D-Ribulose 5-phosphate <=> D-Xylulose 5-phosphate. Reaction R01529 (NIES3974_27110), as in step 13 of module M00165.
Step 5: From the product of step 3: D-Ribulose 5-phosphate <=> D-Ribose 5-phosphate. Reaction R01056 (NIES3974_41950), as in step 12 of module M00165.
Step 6: D-Ribose 5-phosphate + D-Xylulose 5-phosphate <=> Sedoheptulose 7-phosphate + D-Glyceraldehyde 3-phosphate. Reaction R01641 (NIES3974_26280), as in step 11 of module M00165.
Step 7: Sedoheptulose 7-phosphate + D-Glyceraldehyde 3-phosphate <=> D-Erythrose 4-phosphate + D-Fructose 6-phosphate. Reaction R08575 (NIES3974_33980, tal), as in step 9 of module M00165.
Step 8: D-Erythrose 4-phosphate + D-Xylulose 5-phosphate <=> D-Fructose 6-phosphate + D-Glyceraldehyde 3-phosphate. Reaction R01067 (NIES3974_26280), as in step 7 of module M00165.
Step 9: D-Fructose 6-phosphate <=> alpha-D-Glucose 6-phosphate. alpha-D-Glucose 6-phosphate <=> D-Fructose 6-phosphate (R13199, EC 5.3.1.9). Catalysed by glucose-6-phosphate isomerase: NIES3974_46500.
Step 10: alpha-D-Glucose 6-phosphate <=> beta-D-Glucose 6-phosphate (R02739, EC 5.3.1.9). Catalysed by glucose-6-phosphate isomerase: NIES3974_46500.

[Glycolysis (Embden-Meyerhof pathway), glucose => pyruvate (module M00001, complete in this genome)]
Step 1: alpha-D-Glucose <=> alpha-D-Glucose 6-phosphate. ATP + alpha-D-Glucose <=> ADP + alpha-D-Glucose 6-phosphate (R01786, EC 2.7.1.2). Catalysed by glucokinase: NIES3974_12790; glucokinase: NIES3974_21910. Alternatively: Polyphosphate + alpha-D-Glucose <=> Polyphosphate + alpha-D-Glucose 6-phosphate (R02189, EC 2.7.1.63). Catalysed by polyphosphate glucokinase: NIES3974_12630.
Step 2: alpha-D-Glucose 6-phosphate <=> D-Fructose 6-phosphate. Reaction R13199 (NIES3974_46500), as in step 9 of module M00004.
Step 3: D-Fructose 6-phosphate <=> D-Fructose 1,6-bisphosphate. ATP + D-Fructose 6-phosphate <=> ADP + D-Fructose 1,6-bisphosphate (R00756, EC 2.7.1.11). Catalysed by ATP-dependent phosphofructokinase / diphosphate-dependent phosphofructokinase: NIES3974_05450.
Step 4: D-Fructose 1,6-bisphosphate <=> Glycerone phosphate + D-Glyceraldehyde 3-phosphate. Reaction R01068 (fda, NIES3974_05850), as in step 5 of module M00165.
Step 5: Glycerone phosphate <=> D-Glyceraldehyde 3-phosphate. Reaction R01015 (tpiA), as in step 4 of module M00165.
Step 6: D-Glyceraldehyde 3-phosphate <=> 3-Phospho-D-glyceroyl phosphate. Reaction R01061 (NIES3974_14940, NIES3974_37220), as in step 3 of module M00165. Alternatively: Reaction R01063 (NIES3974_37220), as in step 3 of module M00165.
Step 7: 3-Phospho-D-glyceroyl phosphate <=> 3-Phospho-D-glycerate. Reaction R01512 (pgk), as in step 2 of module M00165.
Step 8: 3-Phospho-D-glycerate <=> 2-Phospho-D-glycerate. 2-Phospho-D-glycerate <=> 3-Phospho-D-glycerate (R01518, EC 5.4.2.12). Catalysed by 2,3-bisphosphoglycerate-independent phosphoglycerate mutase: NIES3974_16200.
Step 9: 2-Phospho-D-glycerate <=> Phosphoenolpyruvate. 2-Phospho-D-glycerate <=> Phosphoenolpyruvate + H2O (R00658, EC 4.2.1.11). Catalysed by enolase 1/2/3: NIES3974_28000.
Step 10: Phosphoenolpyruvate <=> Pyruvate. ATP + Pyruvate <=> ADP + Phosphoenolpyruvate (R00200, EC 2.7.1.40). Catalysed by pyruvate kinase: NIES3974_07350, NIES3974_15110.

[Valine/isoleucine biosynthesis, pyruvate => valine / 2-oxobutanoate => isoleucine (module M00019, complete in this genome)]
Step 1: Pyruvate <=> (S)-2-Acetolactate. (S)-2-Acetolactate + CO2 <=> 2 Pyruvate (R00226, EC 2.2.1.6). Catalysed by acetolactate synthase I/II/III large subunit: NIES3974_31630, NIES3974_40990; acetolactate synthase I/III small subunit: NIES3974_35600.
Step 2: (S)-2-Acetolactate <=> 3-Hydroxy-3-methyl-2-oxobutanoic acid (R05071, EC 1.1.1.86). Catalysed by ketol-acid reductoisomerase: NIES3974_35670.
Step 3: 3-Hydroxy-3-methyl-2-oxobutanoic acid => (R)-2,3-Dihydroxy-3-methylbutanoate. (R)-2,3-Dihydroxy-3-methylbutanoate + NADP+ <=> 3-Hydroxy-3-methyl-2-oxobutanoic acid + NADPH + H+ (R04440, EC 1.1.1.86). Catalysed by ketol-acid reductoisomerase: NIES3974_35670.
* Alternative to steps 2-3: (S)-2-Acetolactate => (R)-2,3-Dihydroxy-3-methylbutanoate. (R)-2,3-Dihydroxy-3-methylbutanoate + NADP+ <=> (S)-2-Acetolactate + NADPH + H+ (R04439, EC 1.1.1.86). Catalysed by ketol-acid reductoisomerase: NIES3974_35670.
Step 4: (R)-2,3-Dihydroxy-3-methylbutanoate <=> 3-Methyl-2-oxobutanoic acid. (R)-2,3-Dihydroxy-3-methylbutanoate <=> 3-Methyl-2-oxobutanoic acid + H2O (R04441, EC 4.2.1.9). Catalysed by dihydroxy-acid dehydratase: NIES3974_48650.
Step 5: 3-Methyl-2-oxobutanoic acid <=> L-Valine. L-Valine + 2-Oxoglutarate <=> 3-Methyl-2-oxobutanoic acid + L-Glutamate (R01214, EC 2.6.1.42). Catalysed by branched-chain amino acid aminotransferase: ilvE (NIES3974_23150).
Step 6: New starting compound: 2-Oxobutanoate <=> (S)-2-Aceto-2-hydroxybutanoate. Pyruvate + 2-Oxobutanoate <=> (S)-2-Aceto-2-hydroxybutanoate + CO2 (R08648, EC 2.2.1.6). Catalysed by acetolactate synthase I/II/III large subunit: NIES3974_31630, NIES3974_40990; acetolactate synthase I/III small subunit: NIES3974_35600.
Step 7: (S)-2-Aceto-2-hydroxybutanoate <=> (R)-3-Hydroxy-3-methyl-2-oxopentanoate (R05069, EC 1.1.1.86). Catalysed by ketol-acid reductoisomerase: NIES3974_35670.
Step 8: (R)-3-Hydroxy-3-methyl-2-oxopentanoate => (R)-2,3-Dihydroxy-3-methylpentanoate. (R)-2,3-Dihydroxy-3-methylpentanoate + NADP+ <=> (R)-3-Hydroxy-3-methyl-2-oxopentanoate + NADPH + H+ (R05068, EC 1.1.1.86). Catalysed by ketol-acid reductoisomerase: NIES3974_35670.
Step 9: (R)-2,3-Dihydroxy-3-methylpentanoate <=> (S)-3-Methyl-2-oxopentanoic acid. (R)-2,3-Dihydroxy-3-methylpentanoate <=> (S)-3-Methyl-2-oxopentanoic acid + H2O (R05070, EC 4.2.1.9). Catalysed by dihydroxy-acid dehydratase: NIES3974_48650.
Step 10: (S)-3-Methyl-2-oxopentanoic acid <=> L-Isoleucine. L-Isoleucine + 2-Oxoglutarate <=> (S)-3-Methyl-2-oxopentanoic acid + L-Glutamate (R02199, EC 2.6.1.42). Catalysed by branched-chain amino acid aminotransferase: ilvE.

[Heme biosynthesis, plants and bacteria, glutamate => heme (module M00121, complete in this genome)]
Step 1: L-Glutamate <=> L-Glutamyl-tRNA(Glu). tRNA(Glu) + L-Glutamate + ATP <=> L-Glutamyl-tRNA(Glu) + Diphosphate + AMP (R05578, EC 6.1.1.17). Catalysed by glutamyl-tRNA synthetase: gltX (NIES3974_37390).
Step 2: L-Glutamyl-tRNA(Glu) <=> (S)-4-Amino-5-oxopentanoate. L-Glutamyl-tRNA(Glu) + NADPH + H+ <=> (S)-4-Amino-5-oxopentanoate + tRNA(Glu) + NADP+ (R04109, EC 1.2.1.70). Catalysed by glutamyl-tRNA reductase: hemA (NIES3974_44310).
Step 3: (S)-4-Amino-5-oxopentanoate <=> 5-Aminolevulinate. 5-Aminolevulinate <=> (S)-4-Amino-5-oxopentanoate (R02272, EC 5.4.3.8). Catalysed by glutamate-1-semialdehyde 2,1-aminomutase: NIES3974_17400.
Step 4: 5-Aminolevulinate <=> Porphobilinogen. 2 5-Aminolevulinate <=> Porphobilinogen + 2 H2O (R00036, EC 4.2.1.24). Catalysed by porphobilinogen synthase: NIES3974_14350.
Step 5: Porphobilinogen <=> Hydroxymethylbilane. 4 Porphobilinogen + H2O <=> Hydroxymethylbilane + 4 Ammonia (R00084, EC 2.5.1.61). Catalysed by hydroxymethylbilane synthase: NIES3974_03030.
Step 6: Hydroxymethylbilane <=> Uroporphyrinogen III. Hydroxymethylbilane <=> Uroporphyrinogen III + H2O (R03165, EC 4.2.1.75). Catalysed by uroporphyrinogen III methyltransferase / synthase: NIES3974_31830.
Step 7: Uroporphyrinogen III <=> Coproporphyrinogen III. Uroporphyrinogen III <=> Coproporphyrinogen III + 4 CO2 (R03197, EC 4.1.1.37). Catalysed by uroporphyrinogen decarboxylase: hemE (NIES3974_19040).
Step 8: Coproporphyrinogen III <=> Protoporphyrinogen IX. Coproporphyrinogen III + Oxygen <=> Protoporphyrinogen IX + 2 CO2 + 2 H2O (R03220, EC 1.3.3.3). Catalysed by coproporphyrinogen III oxidase: NIES3974_24720. Alternatively: Coproporphyrinogen III + 2 S-Adenosyl-L-methionine <=> Protoporphyrinogen IX + 2 CO2 + 2 L-Methionine + 2 5'-Deoxyadenosine (R06895, EC 1.3.98.3). Catalysed by oxygen-independent coproporphyrinogen III oxidase: NIES3974_05330.
Step 9: Protoporphyrinogen IX <=> Protoporphyrin. Protoporphyrinogen IX + 3 Acceptor <=> Protoporphyrin + 3 Reduced acceptor (R12605, EC 1.3.99.-). Catalysed by protoporphyrinogen IX oxidase: NIES3974_24000.
Step 10: Protoporphyrin <=> Heme. Protoporphyrin + Fe2+ <=> Heme + 2 H+ (R00310, EC 4.98.1.1). Catalysed by protoporphyrin/coproporphyrin ferrochelatase: NIES3974_07490.

[Phylloquinone biosynthesis, chorismate (+ phytyl-PP) => phylloquinol (module M00932, complete in this genome)]
Step 1: Chorismate <=> Isochorismate (R01717, EC 5.4.4.2). Catalysed by menaquinone-specific isochorismate synthase: NIES3974_24770.
Step 2: Isochorismate <=> 2-Succinyl-5-enolpyruvyl-6-hydroxy-3-cyclohexene-1-carboxylate. Isochorismate + 2-Oxoglutarate <=> 2-Succinyl-5-enolpyruvyl-6-hydroxy-3-cyclohexene-1-carboxylate + CO2 (R08165, EC 2.2.1.9). Catalysed by 2-succinyl-5-enolpyruvyl-6-hydroxy-3-cyclohexene-1-carboxylate synthase: menD (NIES3974_00510).
Step 3: 2-Succinyl-5-enolpyruvyl-6-hydroxy-3-cyclohexene-1-carboxylate <=> (1R,6R)-6-Hydroxy-2-succinylcyclohexa-2,4-diene-1-carboxylate. 2-Succinyl-5-enolpyruvyl-6-hydroxy-3-cyclohexene-1-carboxylate <=> (1R,6R)-6-Hydroxy-2-succinylcyclohexa-2,4-diene-1-carboxylate + Pyruvate (R08166, EC 4.2.99.20). Catalysed by 2-succinyl-6-hydroxy-2,4-cyclohexadiene-1-carboxylate synthase: NIES3974_44890.
Step 4: (1R,6R)-6-Hydroxy-2-succinylcyclohexa-2,4-diene-1-carboxylate <=> 2-Succinylbenzoate. 2-Succinylbenzoate + H2O <=> (1R,6R)-6-Hydroxy-2-succinylcyclohexa-2,4-diene-1-carboxylate (R04031, EC 4.2.1.113). Catalysed by o-succinylbenzoate synthase: menC (NIES3974_29940).
Step 5: 2-Succinylbenzoate <=> 2-Succinylbenzoyl-CoA. ATP + 2-Succinylbenzoate + CoA <=> AMP + Diphosphate + 2-Succinylbenzoyl-CoA (R04030, EC 6.2.1.26). Catalysed by o-succinylbenzoate---CoA ligase: NIES3974_29930.
Step 6: 2-Succinylbenzoyl-CoA <=> 1,4-Dihydroxy-2-naphthoyl-CoA. 2-Succinylbenzoyl-CoA <=> 1,4-Dihydroxy-2-naphthoyl-CoA + H2O (R07263, EC 4.1.3.36). Catalysed by naphthoate synthase: menB (NIES3974_02570).
Step 7: 1,4-Dihydroxy-2-naphthoyl-CoA <=> 1,4-Dihydroxy-2-naphthoate. 1,4-Dihydroxy-2-naphthoyl-CoA + H2O <=> 1,4-Dihydroxy-2-naphthoate + CoA (R07262, EC 3.1.2.28). Catalysed by 1,4-dihydroxy-2-naphthoyl-CoA hydrolase: NIES3974_11160.
Step 8: 1,4-Dihydroxy-2-naphthoate <=> 2-Carboxy-1,4-naphthoquinone. Reaction R12254. No gene is listed for this step.
Step 9: 2-Carboxy-1,4-naphthoquinone + Phytyl diphosphate <=> 2-Phytyl-1,4-naphthoquinone. Phytyl diphosphate + 2-Carboxy-1,4-naphthoquinone <=> 2-Phytyl-1,4-naphthoquinone + Diphosphate + CO2 (R12255, EC 2.5.1.130). Catalysed by 2-carboxy-1,4-naphthoquinone phytyltransferase: menA (NIES3974_24760).
Step 10: 2-Phytyl-1,4-naphthoquinone <=> Demethylphylloquinol. 2-Phytyl-1,4-naphthoquinone + NADPH + H+ <=> Demethylphylloquinol + NADP+ (R11061, EC 1.6.5.12). Catalysed by demethylphylloquinone reductase: NIES3974_46320.
Step 11: Demethylphylloquinol <=> Phylloquinol. Demethylphylloquinol + S-Adenosyl-L-methionine <=> Phylloquinol + S-Adenosyl-L-homocysteine (R04994, EC 2.1.1.329). Catalysed by demethylphylloquinol methyltransferase: ubiE (NIES3974_25770).

[C5 isoprenoid biosynthesis, non-mevalonate pathway (module M00096, complete in this genome)]
Step 1: D-Glyceraldehyde 3-phosphate + Pyruvate <=> 1-Deoxy-D-xylulose 5-phosphate. Pyruvate + D-Glyceraldehyde 3-phosphate <=> 1-Deoxy-D-xylulose 5-phosphate + CO2 (R05636, EC 2.2.1.7). Catalysed by 1-deoxy-D-xylulose-5-phosphate synthase: NIES3974_19900.
Step 2: 1-Deoxy-D-xylulose 5-phosphate <=> 2-C-Methyl-D-erythritol 4-phosphate. 2-C-Methyl-D-erythritol 4-phosphate + NADP+ <=> 1-Deoxy-D-xylulose 5-phosphate + NADPH + H+ (R05688, EC 1.1.1.267). Catalysed by 1-deoxy-D-xylulose-5-phosphate reductoisomerase: NIES3974_07710.
Step 3: 2-C-Methyl-D-erythritol 4-phosphate <=> 4-(Cytidine 5'-diphospho)-2-C-methyl-D-erythritol. 2-C-Methyl-D-erythritol 4-phosphate + CTP <=> 4-(Cytidine 5'-diphospho)-2-C-methyl-D-erythritol + Diphosphate (R05633, EC 2.7.7.60). Catalysed by 2-C-methyl-D-erythritol 4-phosphate cytidylyltransferase: NIES3974_36810.
Step 4: 4-(Cytidine 5'-diphospho)-2-C-methyl-D-erythritol <=> 2-Phospho-4-(cytidine 5'-diphospho)-2-C-methyl-D-erythritol. 4-(Cytidine 5'-diphospho)-2-C-methyl-D-erythritol + ATP <=> 2-Phospho-4-(cytidine 5'-diphospho)-2-C-methyl-D-erythritol + ADP (R05634, EC 2.7.1.148). Catalysed by 4-diphosphocytidyl-2-C-methyl-D-erythritol kinase: NIES3974_47000.
Step 5: 2-Phospho-4-(cytidine 5'-diphospho)-2-C-methyl-D-erythritol <=> 2-C-Methyl-D-erythritol 2,4-cyclodiphosphate. 2-Phospho-4-(cytidine 5'-diphospho)-2-C-methyl-D-erythritol <=> 2-C-Methyl-D-erythritol 2,4-cyclodiphosphate + CMP (R05637, EC 4.6.1.12). Catalysed by 2-C-methyl-D-erythritol 2,4-cyclodiphosphate synthase: NIES3974_28470.
Step 6: 2-C-Methyl-D-erythritol 2,4-cyclodiphosphate <=> 1-Hydroxy-2-methyl-2-butenyl 4-diphosphate. 2-C-Methyl-D-erythritol 2,4-cyclodiphosphate + 2 Reduced ferredoxin <=> 1-Hydroxy-2-methyl-2-butenyl 4-diphosphate + H2O + 2 Oxidized ferredoxin (R08689, EC 1.17.7.1). Catalysed by (E)-4-hydroxy-3-methylbut-2-enyl-diphosphate synthase: ispG (NIES3974_34270). Alternatively: 1-Hydroxy-2-methyl-2-butenyl 4-diphosphate + H2O + Oxidized flavodoxin <=> 2-C-Methyl-D-erythritol 2,4-cyclodiphosphate + Reduced flavodoxin (R10859, EC 1.17.7.3). Catalysed by (E)-4-hydroxy-3-methylbut-2-enyl-diphosphate synthase: ispG.
Step 7: 1-Hydroxy-2-methyl-2-butenyl 4-diphosphate <=> Isopentenyl diphosphate. 1-Hydroxy-2-methyl-2-butenyl 4-diphosphate + 2 Reduced ferredoxin + 2 H+ <=> Isopentenyl diphosphate + 2 Oxidized ferredoxin + H2O (R05884, EC 1.17.7.4). Catalysed by 4-hydroxy-3-methylbut-2-en-1-yl diphosphate reductase: NIES3974_10700.
Step 8: Isopentenyl diphosphate <=> Dimethylallyl diphosphate (R01123, EC 5.3.3.2). Catalysed by isopentenyl-diphosphate Delta-isomerase: NIES3974_35730.
